Peptidoglycan biosynthesis in Ligilactobacillus salivarius
Subsystem of Lactobacillus salivarius strain L28 (Tjmoutinho/Lactobacillus), a genome-scale metabolic model of Ligilactobacillus salivarius. It holds 7 reactions and 4 genes.
The model file names no subsystems; reactions are grouped by the subsystem or pathway that their identifiers have in BiGG, VMH, KEGG or MetaCyc, so a group may be only a fragment of its pathway.

1. UDP-N-acetylmuramoyl-L-alanyl-D-glutamate:L-lysine gamma-ligase (ADP-forming) (rxn02009_c), EC 6.3.2.7
   ATP + L-Lysine + UDP-N-acetylmuramoyl-L-alanyl-D-glutamate <=> ADP + Phosphate + H+ + UDP-N-acetylmuramoyl-L-alanyl-D-glutamyl-L-lysine  (cytosol)
   Genes: 1624__SBML_DOTRSBML_DOT__peg_._184

2. Undecaprenyl-diphosphate phosphohydrolase (rxn03901_c), EC 3.6.1.27
   H2O + Bactoprenyl diphosphate => Phosphate + 2 H+ + Undecaprenylphosphate  (cytosol)

3. UDPMurAc(oyl-L-Ala-D-gamma-Glu-L-Lys-D-Ala-D-Ala):undecaprenyl-phosphate phospho-N-acetylmuramoyl-pentapeptide-transferase (rxn03903_c), EC 2.7.8.13
   Undecaprenylphosphate + UDPMurAc(oyl-L-Ala-D-gamma-Glu-L-Lys-D-Ala-D-Ala) <=> UMP + MurAc(oyl-L-Ala-D-gamma-Glu-L-Lys-D-Ala-D-Ala)-diphospho- undecaprenol  (cytosol)
   Genes: 1624__SBML_DOTRSBML_DOT__peg_._572

4. UDP-N-acetylmuramoyl-L-alanyl-gamma-D-glutamyl-meso-2,6-diaminopimeloyl-D-alanyl-D-alanine:undecaprenyl-phosphate phospho-N-acetylmuramoyl-pentapeptide-transferase (rxn03904_c), EC 2.7.8.13
   Undecaprenylphosphate + UDP-N-acetylmuramoyl-L-alanyl-D-glutamyl-6-carboxy-L-lysyl-D-alanyl- D-alanine <=> UMP + Undecaprenyl-diphospho-N-acetylmuramoyl-L-alanyl-D-glutamyl-meso-2-6-diaminopimeloyl-D-alanyl-D-alanine  (cytosol)
   Genes: 1624__SBML_DOTRSBML_DOT__peg_._572

5. UDP-N-acetyl-D-glucosamine:undecaprenyl-diphospho-N-acetylmuramoyl-L-alanyl-gamma-D-glutamyl-meso-2,6-diaminopimeloyl-D-alanyl-D-alanine 4-beta-N-acetylglucosaminlytransferase (rxn03408_c), EC 2.4.1.227
   UDP-N-acetylglucosamine + Undecaprenyl-diphospho-N-acetylmuramoyl-L-alanyl-D-glutamyl-meso-2-6-diaminopimeloyl-D-alanyl-D-alanine <=> UDP + Undecaprenyl-diphospho-N-acetylmuramoyl--N-acetylglucosamine-L-ala-D-glu-meso-2-6-diaminopimeloyl-D-ala-D-ala  (cytosol)
   Genes: 1624__SBML_DOTRSBML_DOT__peg_._570

6. UDP-N-acetyl-D-glucosamine:N-acetyl-alpha-D-muramyl(oyl-L-Ala-gamma-D-Glu-L-Lys-D-Ala-D-Ala)-diphosphoundecaprenol 4-beta-N-acetylglucosaminlytransferase (rxn03933_c), EC 2.4.1.227
   UDP-N-acetylglucosamine + MurAc(oyl-L-Ala-D-gamma-Glu-L-Lys-D-Ala-D-Ala)-diphospho- undecaprenol <=> UDP + Undecaprenyl-diphospho-N-acetylmuramoyl-(N-acetylglucosamine)-L-alanyl-gamma-D-glutamyl-L-lysyl-D-alanyl-D-alanine  (cytosol)
   Genes: 1624__SBML_DOTRSBML_DOT__peg_._570

7. Undecaprenyl-diphospho-N-acetylmuramoyl-(N-acetylglucosamine)-L-alanyl-gamma-D-glutamyl-L-lysyl-D-alanyl-D-alanine:ammonia ligase (ADP-forming) (rxn03407_c), EC 6.3.5.-
   ATP + NH3 + Undecaprenyl-diphospho-N-acetylmuramoyl-(N-acetylglucosamine)-L-alanyl-gamma-D-glutamyl-L-lysyl-D-alanyl-D-alanine => ADP + Phosphate + H+ + Undecaprenyl-diphospho-N-acetylmuramoyl-(N-acetylglucosamine)-L-alanyl-D-isoglutaminyl-L-lysyl-D-alanyl-D-alanine  (cytosol)
   Genes: 1624__SBML_DOTRSBML_DOT__peg_._175

Genes: 1624__SBML_DOTRSBML_DOT__peg_._570, 1624__SBML_DOTRSBML_DOT__peg_._572, 1624__SBML_DOTRSBML_DOT__peg_._184, 1624__SBML_DOTRSBML_DOT__peg_._175